AGORA2 Staphylococcus aureus A8117: Phenylalanine metabolism
Organism: Staphylococcus aureus A8117
11 reactions and 11 genes.

reaction | equation | compartment | EC | gene rule | PMID
DDPA: 3-deoxy-D-arabino-heptulosonate 7-phosphate synthetase | D-Erythrose 4-phosphate + Water + Phosphoenolpyruvate => 2-Dehydro-3-deoxy-D-arabino-heptonate 7-phosphate + hydrogenphosphate | cytosol | 4.1.2.15 | unknown gene and SGAG_RS07185 and unknown gene | -
DHQS: 3-dehydroquinate synthase | 2-Dehydro-3-deoxy-D-arabino-heptonate 7-phosphate => 3-Dehydroquinate + hydrogenphosphate | cytosol | 4.2.3.4 | SGAG_RS05900 | -
DHQTi: 3-dehydroquinate dehydratase, irreversible | 3-Dehydroquinate => 3-Dehydroshikimate + Water | cytosol | 4.2.1.10 | SGAG_RS13945 | -
SHK3Dr: shikimate dehydrogenase | 3-Dehydroshikimate + proton + Nicotinamide adenine dinucleotide phosphate - reduced <=> Nicotinamide adenine dinucleotide phosphate + Shikimate | cytosol | 1.1.1.25 | SGAG_RS06535 | -
SHKK: shikimate kinase | ATP + Shikimate => ADP + proton + Shikimate 5-phosphate | cytosol | 2.7.1.71 | 553574.3.382_1.peg | -
PSCVT: 3-phosphoshikimate 1-carboxyvinyltransferase | Phosphoenolpyruvate + Shikimate 5-phosphate <=> 5-O-(1-Carboxyvinyl)-3-phosphoshikimate + hydrogenphosphate | cytosol | 2.5.1.19 | 553574.3.311_6.peg | -
CHORS: chorismate synthase | 5-O-(1-Carboxyvinyl)-3-phosphoshikimate => chorismate + hydrogenphosphate | cytosol | 4.2.3.5 | 553574.3.313.peg | -
CHORM: chorismate mutase | chorismate => Prephenate | cytosol | 5.4.99.5 | 553574.3.578_10.peg | -
LARGNAT: L-arogenate:2-oxoglutarate aminotransferase | L-Arogenate + Oxaloacetate <=> L-aspartate + Prephenate | cytosol | 2.6.1.57 | 553574.3.1822_17.peg or 553574.3.1935_21.peg | -
PPNDH: prephenate dehydratase | proton + Prephenate => Carbon dioxide + Water + keto-phenylpyruvate | cytosol | 4.2.1.51 | 553574.3.1914_13.peg | -
PHETA1: Phenylalanine Transaminase | 2-Oxoglutarate + L-phenylalanine <=> L-glutamate + keto-phenylpyruvate | cytosol | 2.6.1.1, 2.6.1.42, 2.6.1.5, 2.6.1.57, 2.6.1.58, 2.6.1.9 | 553574.3.1822_17.peg or 553574.3.1935_21.peg | -

Genes: 553574.3.578_10.peg, 553574.3.313.peg, SGAG_RS07185, SGAG_RS05900, SGAG_RS13945, 553574.3.1822_17.peg, 553574.3.1935_21.peg, 553574.3.1914_13.peg, 553574.3.311_6.peg, SGAG_RS06535, 553574.3.382_1.peg